A KEGG organism pathway
Organism: Emydura macquarii macquarii (eastern short-necked turtle) (Eukaryotes > Animals > Reptiles > Testudines)
The steps and any description are KEGG's general ones. This genome's genes are matched to them by orthology.
Only part of this genome's gene assignments is listed here.

## Reaction sequence 1
(1) Glycerone phosphate <=> D-Glyceraldehyde 3-phosphate. D-Glyceraldehyde 3-phosphate <=> Glycerone phosphate (R01015, EC 5.3.1.1). Catalysed by triosephosphate isomerase (TIM): TPI1 (137151622).
(2) D-Glyceraldehyde 3-phosphate <=> 3-Phospho-D-glyceroyl phosphate. D-Glyceraldehyde 3-phosphate + Orthophosphate + NAD+ <=> 3-Phospho-D-glyceroyl phosphate + NADH + H+ (R01061, EC 1.2.1.12). Catalysed by glyceraldehyde 3-phosphate dehydrogenase (phosphorylating): GAPDH (137151642).
(3) 3-Phospho-D-glyceroyl phosphate <=> 3-Phospho-D-glycerate. ATP + 3-Phospho-D-glycerate <=> ADP + 3-Phospho-D-glyceroyl phosphate (R01512, EC 2.7.2.3). Catalysed by phosphoglycerate kinase: PGK1 (137153156).
(4) 3-Phospho-D-glycerate <=> 2-Phospho-D-glycerate. 2-Phospho-D-glycerate <=> 3-Phospho-D-glycerate (R01518, EC 5.4.2.11). Catalysed by 2,3-bisphosphoglycerate-dependent phosphoglycerate mutase: PGAM1 (137146011), PGAM2 (137147919).
(5) 2-Phospho-D-glycerate <=> Phosphoenolpyruvate. 2-Phospho-D-glycerate <=> Phosphoenolpyruvate + H2O (R00658, EC 4.2.1.11). Catalysed by enolase 4: ENO4 (137161806).
(6) Phosphoenolpyruvate => Pyruvate. ATP + Pyruvate <=> ADP + Phosphoenolpyruvate (R00200, EC 2.7.1.40). Catalysed by pyruvate kinase: PKM (137158236); pyruvate kinase isozymes R/L: PKLR (137147245).

## Reaction sequence 2
(1) beta-D-Glucose 6-phosphate => D-Glucono-1,5-lactone 6-phosphate. beta-D-Glucose 6-phosphate + NADP+ <=> D-Glucono-1,5-lactone 6-phosphate + NADPH + H+ (R02736, EC 1.1.1.363, 1.1.1.49). Catalysed by glucose-6-phosphate 1-dehydrogenase: G6PD (137152348). Alternatively: beta-D-Glucose 6-phosphate + NAD+ <=> D-Glucono-1,5-lactone 6-phosphate + NADH + H+ (R10907, EC 1.1.1.363). Catalysed by glucose-6-phosphate 1-dehydrogenase: G6PD.
(2) D-Glucono-1,5-lactone 6-phosphate => 6-Phospho-D-gluconate. D-Glucono-1,5-lactone 6-phosphate + H2O <=> 6-Phospho-D-gluconate (R02035, EC 3.1.1.31). Catalysed by 6-phosphogluconolactonase: PGLS (137161418).
(3) 6-Phospho-D-gluconate => D-Ribulose 5-phosphate. 6-Phospho-D-gluconate + NADP+ <=> D-Ribulose 5-phosphate + CO2 + NADPH + H+ (R01528, EC 1.1.1.44). Catalysed by 6-phosphogluconate dehydrogenase: PGD (137165883). Alternatively: 6-Phospho-D-gluconate + NAD+ <=> D-Ribulose 5-phosphate + CO2 + NADH + H+ (R10221, EC 1.1.1.343). Catalysed by 6-phosphogluconate dehydrogenase: PGD.

## Reaction sequence 3 (genes listed for only part of it)
(1) Oxaloacetate + Acetyl-CoA <=> Citrate. Reaction R00351.
(2) Citrate => Isocitrate. Citrate <=> cis-Aconitate + H2O (R01325, EC 4.2.1.3). Catalysed by aconitate hydratase: ACO1 (137156406), ACO2 (137160764). Then: Isocitrate <=> cis-Aconitate + H2O (R01900, EC 4.2.1.3). Catalysed by aconitate hydratase: ACO1, ACO2. Alternatively: Citrate <=> Isocitrate (R01324, EC 4.2.1.3). Catalysed by aconitate hydratase: ACO1, ACO2.
(3) Isocitrate => 2-Oxoglutarate. Isocitrate + NADP+ <=> Oxalosuccinate + NADPH + H+ (R01899, EC 1.1.1.42). Catalysed by isocitrate dehydrogenase: IDH1 (137153425), IDH2 (137157983). Then: Oxalosuccinate <=> 2-Oxoglutarate + CO2 (R00268, EC 1.1.1.42). Catalysed by isocitrate dehydrogenase: IDH1, IDH2. Alternatively: Isocitrate + NADP+ <=> 2-Oxoglutarate + CO2 + NADPH + H+ (R00267, EC 1.1.1.42). Catalysed by isocitrate dehydrogenase: IDH1, IDH2. Alternatively: Isocitrate + NAD+ <=> 2-Oxoglutarate + CO2 + NADH + H+ (R00709, EC 1.1.1.41). Catalysed by isocitrate dehydrogenase (NAD+): IDH3B (137143613), IDH3A (137144474), IDH3G (137155926).

## Reaction sequence 4 (genes listed for only part of it)
(1) alpha-D-Glucose => alpha-D-Glucose 6-phosphate. ATP + alpha-D-Glucose <=> ADP + alpha-D-Glucose 6-phosphate (R01786, EC 2.7.1.2). Catalysed by glucokinase: GCK (137151560).
(2) alpha-D-Glucose 6-phosphate <=> D-Fructose 6-phosphate. Reaction R13199.
(3) D-Fructose 6-phosphate => D-Fructose 1,6-bisphosphate. ATP + D-Fructose 6-phosphate <=> ADP + D-Fructose 1,6-bisphosphate (R00756, EC 2.7.1.11). Catalysed by 6-phosphofructokinase 1: PFKM (137141100), PFKL (137147049), PFKP (137149225).
(4) D-Fructose 1,6-bisphosphate <=> Glycerone phosphate + D-Glyceraldehyde 3-phosphate (R01068, EC 4.1.2.13). Catalysed by fructose-bisphosphate aldolase, class I: ALDOB (137156433), ALDOA (137163582), ALDOC (137164904).
(5) Glycerone phosphate <=> D-Glyceraldehyde 3-phosphate. Reaction R01015 (TPI1), as in step 1 of reaction sequence 1.
(6) D-Glyceraldehyde 3-phosphate <=> 3-Phospho-D-glyceroyl phosphate. Reaction R01061 (GAPDH), as in step 2 of reaction sequence 1.
(7) 3-Phospho-D-glyceroyl phosphate <=> 3-Phospho-D-glycerate. Reaction R01512 (PGK1), as in step 3 of reaction sequence 1.
(8) 3-Phospho-D-glycerate <=> 2-Phospho-D-glycerate. Reaction R01518 (PGAM1, PGAM2), as in step 4 of reaction sequence 1.
(9) 2-Phospho-D-glycerate <=> Phosphoenolpyruvate. Reaction R00658 (ENO4), as in step 5 of reaction sequence 1.
(10) Phosphoenolpyruvate => Pyruvate. Reaction R00200 (PKM, PKLR), as in step 6 of reaction sequence 1.

## Reaction sequence 5 (genes listed for only part of it)
(1) Acetyl-CoA + Oxaloacetate <=> Citrate. Reaction R00351.
(2) Citrate => Isocitrate. Reaction R01325 (ACO1, ACO2), as in step 2 of reaction sequence 3. Then: Reaction R01900 (ACO1, ACO2), as in step 2 of reaction sequence 3. Alternatively: Reaction R01324 (ACO1, ACO2), as in step 2 of reaction sequence 3.
(3) Isocitrate => 2-Oxoglutarate. Reaction R01899 (IDH1, IDH2), as in step 3 of reaction sequence 3. Then: Reaction R00268 (IDH1, IDH2), as in step 3 of reaction sequence 3. Alternatively: Reaction R00267 (IDH1, IDH2), as in step 3 of reaction sequence 3. Alternatively: Reaction R00709 (IDH3B, IDH3A, IDH3G), as in step 3 of reaction sequence 3.
(4) 2-Oxoglutarate + Enzyme N6-(lipoyl)lysine => [Dihydrolipoyllysine-residue succinyltransferase] S-succinyldihydrolipoyllysine. 2-Oxoglutarate + Thiamin diphosphate <=> 3-Carboxy-1-hydroxypropyl-ThPP + CO2 (R00621, EC 1.2.4.2). Catalysed by 2-oxoglutarate dehydrogenase E1 component: OGDH (137147916), OGDHL (137155992). Then: 3-Carboxy-1-hydroxypropyl-ThPP + Enzyme N6-(lipoyl)lysine <=> [Dihydrolipoyllysine-residue succinyltransferase] S-succinyldihydrolipoyllysine + Thiamin diphosphate (R03316, EC 1.2.4.2). Catalysed by 2-oxoglutarate dehydrogenase E1 component: OGDH, OGDHL. Alternatively: 2-Oxoglutarate + Enzyme N6-(lipoyl)lysine <=> [Dihydrolipoyllysine-residue succinyltransferase] S-succinyldihydrolipoyllysine + CO2 (R01700, EC 1.2.4.2). Catalysed by 2-oxoglutarate dehydrogenase E1 component: OGDH, OGDHL.
(5) [Dihydrolipoyllysine-residue succinyltransferase] S-succinyldihydrolipoyllysine => Succinyl-CoA + Enzyme N6-(dihydrolipoyl)lysine. Succinyl-CoA + Enzyme N6-(dihydrolipoyl)lysine <=> CoA + [Dihydrolipoyllysine-residue succinyltransferase] S-succinyldihydrolipoyllysine (R02570, EC 2.3.1.61). Catalysed by 2-oxoglutarate dehydrogenase E2 component (dihydrolipoamide succinyltransferase): DLST (137143431).
(6) Enzyme N6-(dihydrolipoyl)lysine => Enzyme N6-(lipoyl)lysine. Enzyme N6-(dihydrolipoyl)lysine + NAD+ <=> Enzyme N6-(lipoyl)lysine + NADH + H+ (R07618, EC 1.8.1.4). Catalysed by dihydrolipoyl dehydrogenase: DLD (137163935).
(7) Succinyl-CoA <=> Succinate. GTP + Succinate + CoA <=> GDP + Orthophosphate + Succinyl-CoA (R00432, EC 6.2.1.4). Catalysed by succinyl-CoA synthetase alpha subunit: SUCLG1 (137157794); succinyl-CoA synthetase beta subunit: SUCLG2 (137148909), SUCLA2 (137163072). Alternatively: ITP + Succinate + CoA <=> IDP + Orthophosphate + Succinyl-CoA (R00727, EC 6.2.1.4). Catalysed by succinyl-CoA synthetase alpha subunit: SUCLG1; succinyl-CoA synthetase beta subunit: SUCLG2, SUCLA2.
(8) Succinate <=> Fumarate. Quinone + Succinate <=> Hydroquinone + Fumarate (R02164, EC 1.3.5.1). Catalysed by succinate dehydrogenase (ubiquinone) cytochrome b560 subunit: SDHC (137167358).
(9) Fumarate <=> (S)-Malate. (S)-Malate <=> Fumarate + H2O (R01082, EC 4.2.1.2). Catalysed by fumarate hydratase, class II: FH (137167635).
(10) (S)-Malate <=> Oxaloacetate. (S)-Malate + NAD+ <=> Oxaloacetate + NADH + H+ (R00342, EC 1.1.1.37). Catalysed by malate dehydrogenase: MDH2 (137146514).

## Reaction sequence 6 (genes listed for only part of it)
(1) Propanoyl-CoA => Propenoyl-CoA. Propanoyl-CoA + Oxygen <=> Propenoyl-CoA + Hydrogen peroxide (R12356, EC 1.3.3.6). Catalysed by acyl-CoA oxidase: ACOX1 (137152719), ACOX3 (137160355).
(2) Propenoyl-CoA => 3-Hydroxypropionyl-CoA. 3-Hydroxypropionyl-CoA <=> Propenoyl-CoA + H2O (R03045, EC 4.2.1.17). Catalysed by enoyl-CoA hydratase: ECHS1 (137147063).
(3) 3-Hydroxypropionyl-CoA => 3-Hydroxypropanoate. 3-Hydroxypropanoate + CoA <=> 3-Hydroxypropionyl-CoA + H2O (R03158, EC 3.1.2.4). Catalysed by 3-hydroxyisobutyryl-CoA hydrolase: HIBCH (137153547).
(4) 3-Hydroxypropanoate => 3-Oxopropanoate. Reaction R01608.
(5) 3-Oxopropanoate => Acetyl-CoA. 3-Oxopropanoate + CoA + NAD+ <=> Acetyl-CoA + CO2 + NADH + H+ (R00705, EC 1.2.1.18, 1.2.1.27). Catalysed by malonate-semialdehyde dehydrogenase (acetylating) / methylmalonate-semialdehyde dehydrogenase: ALDH6A1 (137143629). Alternatively: 3-Oxopropanoate + CoA + NADP+ <=> Acetyl-CoA + CO2 + NADPH + H+ (R00706, EC 1.2.1.18). Catalysed by malonate-semialdehyde dehydrogenase (acetylating) / methylmalonate-semialdehyde dehydrogenase: ALDH6A1.

## Reaction sequence 7 (genes listed for only part of it)
(1) Glycine + Lipoylprotein => [Protein]-S8-aminomethyldihydrolipoyllysine + CO2. Reaction R03425.
(2) [Protein]-S8-aminomethyldihydrolipoyllysine + Tetrahydrofolate <=> Dihydrolipoylprotein + 5,10-Methylenetetrahydrofolate + Ammonia (R04125, EC 2.1.2.10). Catalysed by glycine cleavage system T protein (aminomethyltransferase): AMT (137161766).
(3) Dihydrolipoylprotein => Lipoylprotein. Dihydrolipoylprotein + NAD+ <=> Lipoylprotein + NADH + H+ (R03815, EC 1.8.1.4). Catalysed by dihydrolipoyl dehydrogenase: DLD.
(4) From the substrate of step 2: Glycine + Tetrahydrofolate => Ammonia + 5,10-Methylenetetrahydrofolate. Glycine + Tetrahydrofolate + NAD+ <=> 5,10-Methylenetetrahydrofolate + Ammonia + CO2 + NADH + H+ (R01221, EC 1.4.1.27). Catalysed by dihydrolipoyl dehydrogenase: DLD; glycine cleavage system T protein (aminomethyltransferase): AMT.

## Reaction sequence 8 (genes listed for only part of it)
(1) 3-Phospho-D-glycerate => 3-Phosphonooxypyruvate. Reaction R01513.
(2) 3-Phosphonooxypyruvate => O-Phospho-L-serine. O-Phospho-L-serine + 2-Oxoglutarate <=> 3-Phosphonooxypyruvate + L-Glutamate (R04173, EC 2.6.1.52). Catalysed by phosphoserine aminotransferase: PSAT1 (137166852).
(3) O-Phospho-L-serine => L-Serine. O-Phospho-L-serine + H2O <=> L-Serine + Orthophosphate (R00582, EC 3.1.3.3). Catalysed by phosphoserine phosphatase: PSPH (137146574).

## Reaction sequence 9 (genes listed for only part of it)
(1) Propanoyl-CoA => (S)-Methylmalonyl-CoA. ATP + Propanoyl-CoA + HCO3- <=> ADP + Orthophosphate + (S)-Methylmalonyl-CoA (R01859, EC 6.4.1.3). Catalysed by propionyl-CoA carboxylase alpha subunit: PCCA (137145867); propionyl-CoA carboxylase beta subunit: PCCB (137147074).
(2) (S)-Methylmalonyl-CoA => (R)-Methylmalonyl-CoA. Reaction R02765.
(3) (R)-Methylmalonyl-CoA <=> Succinyl-CoA (R00833, EC 5.4.99.2). Catalysed by methylmalonyl-CoA mutase: MMUT (137150896).

## Further reactions
Crotonoyl-CoA <=> (S)-3-Hydroxybutanoyl-CoA. (S)-3-Hydroxybutanoyl-CoA <=> Crotonoyl-CoA + H2O (R03026, EC 4.2.1.17). Catalysed by enoyl-CoA hydratase: ECHS1.
D-Erythrose 4-phosphate + Glycerone phosphate => Sedoheptulose 1,7-bisphosphate. Sedoheptulose 1,7-bisphosphate <=> Glycerone phosphate + D-Erythrose 4-phosphate (R01829, EC 4.1.2.13). Catalysed by fructose-bisphosphate aldolase, class I: ALDOB, ALDOA, ALDOC.
D-Ribose 5-phosphate <=> D-Ribulose 5-phosphate (R01056, EC 5.3.1.6). Catalysed by ribose 5-phosphate isomerase A: RPIA (137166085).
Pyruvate => Oxaloacetate. ATP + Pyruvate + HCO3- <=> ADP + Orthophosphate + Oxaloacetate (R00344, EC 6.4.1.1). Catalysed by pyruvate carboxylase: PC (137150266).
2-Phosphoglycolate => Glycolate. 2-Phosphoglycolate + H2O <=> Glycolate + Orthophosphate (R01334, EC 3.1.3.18). Catalysed by phosphoglycolate phosphatase: PGP (137144160).
Hydrogen peroxide => Oxygen. 2 Hydrogen peroxide <=> Oxygen + 2 H2O (R00009, EC 1.11.1.6). Catalysed by catalase: CAT (137159363).
Glyoxylate + L-Glutamate => 2-Oxoglutarate + Glycine. Glycine + 2-Oxoglutarate <=> Glyoxylate + L-Glutamate (R00372, EC 2.6.1.44). Catalysed by alanine-glyoxylate transaminase / (R)-3-amino-2-methylpropionate-pyruvate transaminase: AGXT2 (137151195); alanine-glyoxylate transaminase / serine-glyoxylate transaminase / serine-pyruvate transaminase: AGXT (137147165).
Glyoxylate => Glycine. L-Alanine + Glyoxylate <=> Pyruvate + Glycine (R00369, EC 2.6.1.44). Catalysed by alanine-glyoxylate transaminase / (R)-3-amino-2-methylpropionate-pyruvate transaminase: AGXT2; alanine-glyoxylate transaminase / serine-glyoxylate transaminase / serine-pyruvate transaminase: AGXT.
L-Serine + Glyoxylate <=> Hydroxypyruvate + Glycine (R00588, EC 2.6.1.45). Catalysed by alanine-glyoxylate transaminase / serine-glyoxylate transaminase / serine-pyruvate transaminase: AGXT.
D-Glycerate => 2-Phospho-D-glycerate. D-Glycerate + ATP <=> 2-Phospho-D-glycerate + ADP (R08572, EC 2.7.1.165). Catalysed by glycerate 2-kinase: GLYCTK (137161745).
Oxaloacetate <=> L-Aspartate. L-Aspartate + 2-Oxoglutarate <=> Oxaloacetate + L-Glutamate (R00355, EC 2.6.1.1). Catalysed by aspartate aminotransferase, mitochondrial: GOT2 (137152327).
Acetate => Acetyl-CoA. ATP + Acetate + CoA <=> AMP + Diphosphate + Acetyl-CoA (R00235, EC 6.2.1.1). Catalysed by acetyl-CoA synthetase: ACSS1 (137143253), 137143542, ACSS2 (137157227).
Glycerone => Glycerone phosphate. ATP + Glycerone <=> ADP + Glycerone phosphate (R01011, EC 2.7.1.29). Catalysed by triose/dihydroxyacetone kinase / FAD-AMP lyase (cyclizing): TKFC (137148613).
D-Ribose 5-phosphate <=> 5-Phospho-alpha-D-ribose 1-diphosphate. ATP + D-Ribose 5-phosphate <=> AMP + 5-Phospho-alpha-D-ribose 1-diphosphate (R01049, EC 2.7.6.1). Catalysed by ribose-phosphate pyrophosphokinase: PRPS1 (137153277), PRPS2 (137165035).
2-Oxoglutarate <=> L-Glutamate. L-Glutamate + NADP+ + H2O <=> 2-Oxoglutarate + Ammonia + NADPH + H+ (R00248, EC 1.4.1.3). Catalysed by glutamate dehydrogenase (NAD(P)+): 137144399, GLUD1 (137156002).
Pyruvate => Acetyl-CoA. Pyruvate + CoA + NAD+ <=> Acetyl-CoA + CO2 + NADH + H+ (R00209, EC 1.2.1.104). Catalysed by pyruvate dehydrogenase E1 component subunit beta: PDHB (137148442); dihydrolipoyl dehydrogenase: DLD; pyruvate dehydrogenase E2 component (dihydrolipoyllysine-residue acetyltransferase): DLAT (137164550).
Butanoyl-CoA => Crotonoyl-CoA. Butanoyl-CoA + FAD <=> FADH2 + Crotonoyl-CoA (R01175, EC 1.3.3.6). Catalysed by acyl-CoA oxidase: ACOX1, ACOX3.
2-Oxoglutarate => Succinyl-CoA. 2-Oxoglutarate + CoA + NAD+ <=> Succinyl-CoA + CO2 + NADH + H+ (R08549, EC 1.2.1.105). Catalysed by 2-oxoglutarate dehydrogenase E1 component: OGDH, OGDHL; dihydrolipoyl dehydrogenase: DLD; 2-oxoglutarate dehydrogenase E2 component (dihydrolipoamide succinyltransferase): DLST.
L-Serine => Ammonia + Pyruvate. L-Serine <=> Pyruvate + Ammonia (R00220, EC 4.3.1.19). Catalysed by threonine dehydratase: 137147547.
D-Gluconic acid => 6-Phospho-D-gluconate. ATP + D-Gluconic acid <=> ADP + 6-Phospho-D-gluconate (R01737, EC 2.7.1.12). Catalysed by gluconokinase: IDNK (137167235).
Formaldehyde => Formate. S-(Hydroxymethyl)glutathione + NAD+ <=> S-Formylglutathione + NADH + H+ (R06983, EC 1.1.1.284). Catalysed by S-(hydroxymethyl)glutathione dehydrogenase / alcohol dehydrogenase: 137159047.

The pathway described above: Carbon metabolism - Emydura macquarii macquarii (eastern short-necked turtle)
KEGG pathway emq01200
Class: Pathway map

Carbon metabolism is the most basic aspect of life. This map presents an overall view of central carbon metabolism, where the number of carbons is shown for each compound denoted by a circle, excluding a cofactor (CoA, CoM, THF, or THMPT) that is replaced by an asterisk. The map contains carbon utilization pathways of glycolysis (map00010), pentose phosphate pathway (map00030), and citrate cycle (map00020), and six known carbon fixation pathways (map00710 and map00720) as well as some pathways of methane metabolism (map00680). The six carbon fixation pathways are: (1) reductive pentose phosphate cycle (Calvin cycle) in plants and cyanobacteria that perform oxygenic photosynthesis, (2) reductive citrate cycle in photosynthetic green sulfur bacteria and some chemolithoautotrophs, (3) 3-hydroxypropionate bi-cycle in photosynthetic green nonsulfur bacteria, two variants of 4-hydroxybutyrate pathways in Crenarchaeota called (4) hydroxypropionate-hydroxybutyrate cycle and (5) dicarboxylate-hydroxybutyrate cycle, and (6) reductive acetyl-CoA pathway in methanogenic bacteria.

## Modules complete in this genome
Citrate cycle, first carbon oxidation, oxaloacetate => 2-oxoglutarate (M00010)
Glycolysis, core module involving three-carbon compounds (M00002)
PRPP biosynthesis, ribose-5P => PRPP (M00005)
Pentose phosphate pathway, oxidative phase, glucose-6P => ribulose-5P (M00006)
Pentose phosphate pathway, non-oxidative phase, fructose-6P => ribose-5P (M00007)
